Cardiolipin Biosynthesis CL(18:2(9Z,12Z)/18:2(9Z,12Z)/18:2(9Z,11Z)/16:1(9Z)) (SMP0217677)

Organism: Homo sapiens
Category: Metabolite Pathway / Metabolic

Description:
Cardiolipin (CL) is an important component of the inner mitochondrial membrane where it constitutes about 20% of the total lipid composition. It is essential for the optimal function of numerous enzymes that are involved in mitochondrial energy metabolism (Wikipedia). Cardiolipin biosynthesis occurs mainly in the mitochondria, but there also exists an alternative synthesis route for CDP-diacylglycerol that takes place in the endoplasmic reticulum. This second route may supplement this pathway. All membrane-localized enzymes are coloured dark green in the image. First, dihydroxyacetone phosphate (or glycerone phosphate) from glycolysis is used by the cytosolic enzyme glycerol-3-phosphate dehydrogenase [NAD(+)] to synthesize sn-glycerol 3-phosphate. Second, the mitochondrial outer membrane enzyme glycerol-3-phosphate acyltransferase esterifies an acyl-group to the sn-1 position of sn-glycerol 3-phosphate to form 1-acyl-sn-glycerol 3-phosphate (lysophosphatidic acid or LPA). Third, the enzyme 1-acyl-sn-glycerol-3-phosphate acyltransferase converts LPA into phosphatidic acid (PA or 1,2-diacyl-sn-glycerol 3-phosphate) by esterifying an acyl-group to the sn-2 position of the glycerol backbone. PA is then transferred to the inner mitochondrial membrane to continue cardiolipin synthesis. Fourth, magnesium-dependent phosphatidate cytidylyltransferase catalyzes the conversion of PA into CDP-diacylglycerol. Fifth, CDP-diacylglycerol--glycerol-3-phosphate 3-phosphatidyltransferase synthesizes phosphatidylglycerophosphate (PGP). Sixth, phosphatidylglycerophosphatase and protein-tyrosine phosphatase dephosphorylates PGP to form phosphatidylglycerol (PG). Last, cardiolipin synthase catalyzes the synthesis of cardiolipin by transferring a phosphatidyl group from a second CDP-diacylglycerol to PG. It requires a divalent metal cation cofactor.

References:
PMID 16678169, PMID 21173190, PMID 22409430, PMID 16460752, PMID 24549054, PMID 7772607, PMID 14702039, PMID 17974005